One subsystem of SRR9274966.asm1 (Gibbons-Lab/2021_microbiome_course_data), a genome-scale metabolic model of an organism or community that the file does not name: 19 reactions.
The model file names no subsystems; reactions are grouped by the subsystem or pathway that their identifiers have in BiGG, VMH, KEGG or MetaCyc, so a group may be only a fragment of its pathway.

1. 2 5 diketo D gluconate transport via diffusion  extracellular to periplasm
   2,5-diketo-D-gluconate [extracellular space] <-> 2,5-diketo-D-gluconate [periplasm]

2. Ketogluconate transport via diffusion  extracellular to periplasm
   2-Dehydro-D-gluconate [extracellular space] <-> 2-Dehydro-D-gluconate [periplasm]

3. 4-Hydroxybenzoate transport (extracellular)
   4-Hydroxybenzoate [extracellular space] <-> 4-Hydroxybenzoate [periplasm]

4. Adenosine transport via diffusion (extracellular to periplasm)
   Adenosine [extracellular space] <-> Adenosine [periplasm]

5. Beta Alaninamide transport via diffusion  extracellular to periplasm
   Beta Alaninamide [extracellular space] <-> Beta Alaninamide [periplasm]

6. Benzyl alcohol transport via diffusion (extraorganism to periplasm)
   Benzyl alcohol [periplasm] <-> Benzyl alcohol [extracellular space]

7. Co transport via diffusion (extracellular to periplasm)
   Carbon monoxide [extracellular space] <-> Carbon monoxide [periplasm]
   Genes: none (spontaneous)

8. Creatine transport via diffusion  extracellular to periplasm
   Creatine cytosol [extracellular space] <-> Creatine cytosol [periplasm]

9. Creatinine transport via diffusion  extracellular to periplasm
   Creatinine [extracellular space] <-> Creatinine [periplasm]

10. Ferric-dicitrate transport via ton system (extracellular)
   Fe(III)dicitrate [extracellular space] + H+ [periplasm] -> Fe(III)dicitrate [periplasm] + H+ [cytosol]

11. Fe-enterobactin transport via ton system (extracellular)
   Fe-enterobactin [extracellular space] + H+ [periplasm] -> Fe-enterobactin [periplasm] + H+ [cytosol]

12. Bicarbonate transport via diffusion (extracellular to periplasm)
   Bicarbonate [extracellular space] <-> Bicarbonate [periplasm]

13. Indole 3 acetate transport  exterior
   Indole 3 acetate [periplasm] <-> Indole 3 acetate [extracellular space]

14. Maltohexaose transport via diffusion (extracellular to periplasm) irreversible
   Maltohexaose [extracellular space] -> Maltohexaose [periplasm]

15. MaltoseMaltotriose transport via diffusion (extracellular to periplasm) irreversible
   Maltose [extracellular space] -> Maltose [periplasm]

16. R 3 Hydroxy acid transport diffusion C142  extracellularperiplasm
   3 hydroxy 5Z 8Z tetradecedienic acid [periplasm] <-> 3 hydroxy 5Z 8Z tetradecedienic acid [extracellular space]

17. Salmochelin S4 Fe III transport via ton system extracellular
   H+ [periplasm] + Salmochelin-S4-Fe-III [extracellular space] -> H+ [cytosol] + Salmochelin-S4-Fe-III [periplasm]

18. Trinitrotoluene transport via diffusion  extracellular to periplasm  irreversible
   2 4 6 Trinitrotoluene [extracellular space] -> 2 4 6 Trinitrotoluene [periplasm]

19. Uridine transport via diffusion (extracellular to periplasm)
   Uridine [extracellular space] <-> Uridine [periplasm]

Subsystem: Transport, Outer Membrane